Cell cycle - Caulobacter - Brevundimonas sp. M20
KEGG pathway breu04112
Organism: Brevundimonas sp. M20 (Prokaryotes > Bacteria > Alphaproteobacteria > Brevundimonas)
Projected from a reference pathway through KEGG orthologs, so not all of it need apply to this organism.
Only part of this genome's gene assignments is listed here.
Class: Cellular Processes > Cell growth and death

Interactions and regulation (reference wiring, genes placed by orthology):
* dnaA induces expression of FKQ52_06185 [dnaB].

Genes:
* dnaA (FKQ52_02010): chromosomal replication initiator protein [K02313]
* FKQ52_06185: replicative DNA helicase [K02314; EC 5.6.2.3]
* murG (FKQ52_12255): UDP-N-acetylglucosamine--N-acetylmuramyl-(pentapeptide) pyrophosphoryl-undecaprenol N-acetylglucosamine transferase [K02563; EC 2.4.1.227]
* FKQ52_15170: Flp family type IVb pilin [K02651]
* ftsZ (FKQ52_11920): cell division protein FtsZ [K03531]
* clpX (FKQ52_06380): ATP-dependent Clp protease ATP-binding subunit ClpX [K03544]
* ftsW (FKQ52_12265): peptidoglycan glycosyltransferase [K03588; EC 2.4.99.28]
* ftsA (FKQ52_11930): cell division protein FtsA [K03590]
* FKQ52_03375: HAMP domain-containing histidine kinase [K11357; EC 2.7.13.3]
